# Fluorobenzoate degradation - Pseudomonas aeruginosa PAO1
KEGG pathway pae00364
Organism: Pseudomonas aeruginosa PAO1 (Prokaryotes > Bacteria > other Gammaproteobacteria > Pseudomonas)
Projected from a reference pathway through KEGG orthologs, so not all of it need apply to this organism.
Class: Metabolism > Xenobiotics biodegradation and metabolism

## Reactions
- 2-Fluorobenzoate => 2-Fluorocyclohexadiene-cis,cis-1,2-diol-1-carboxylate. 2-Fluorobenzoate + NADH + H+ + Oxygen <=> 2-Fluorocyclohexadiene-cis,cis-1,2-diol-1-carboxylate + NAD+ (R08100, EC 1.14.12.10). Catalysed by benzoate/toluate 1,2-dioxygenase subunit alpha: xylX (PA2518); benzoate/toluate 1,2-dioxygenase subunit beta: xylY (PA2517); benzoate/toluate 1,2-dioxygenase reductase component: xylZ (PA2516).
- 2-Fluorobenzoate => 6-Fluorocyclohexadiene-cis,cis-1,2-diol-1-carboxylate. 2-Fluorobenzoate + NADH + H+ + Oxygen <=> 6-Fluorocyclohexadiene-cis,cis-1,2-diol-1-carboxylate + NAD+ (R08101, EC 1.14.12.10). Catalysed by benzoate/toluate 1,2-dioxygenase subunit alpha: xylX; benzoate/toluate 1,2-dioxygenase subunit beta: xylY; benzoate/toluate 1,2-dioxygenase reductase component: xylZ.
- 3-Fluorocatechol => 2-Fluoro-cis,cis-muconate. 3-Fluorocatechol + Oxygen <=> 2-Fluoro-cis,cis-muconate (R08114, EC 1.13.11.1). Catalysed by catechol 1,2-dioxygenase: catA (PA2507).
- 5-Fluoromuconolactone => 2-Maleylacetate. 5-Fluoromuconolactone + H2O <=> 2-Maleylacetate + Hydrofluoric acid (R08120, EC 3.1.1.45). Catalysed by carboxymethylenebutenolidase: PA2682.
- 4-Fluorocatechol => 3-Fluoro-cis,cis-muconate. 4-Fluorocatechol + Oxygen <=> 3-Fluoro-cis,cis-muconate (R08115, EC 1.13.11.1). Catalysed by catechol 1,2-dioxygenase: catA.
- 3-Fluoro-cis,cis-muconate <=> 4-Fluoromuconolactone (R08116, EC 5.5.1.1). Catalysed by muconate cycloisomerase: catB (PA2509).
- 4-Fluoromuconolactone => 2-Maleylacetate. 4-Fluoromuconolactone + H2O <=> 2-Maleylacetate + Hydrofluoric acid (R08121, EC 3.1.1.45). Catalysed by carboxymethylenebutenolidase: PA2682.
- 3-Fluorobenzoate => 3-Fluorocyclohexadiene-cis,cis-1,2-diol-1-carboxylate. 3-Fluorobenzoate + NADH + Oxygen + H+ <=> 3-Fluorocyclohexadiene-cis,cis-1,2-diol-1-carboxylate + NAD+ (R08108, EC 1.14.12.10). Catalysed by benzoate/toluate 1,2-dioxygenase subunit alpha: xylX; benzoate/toluate 1,2-dioxygenase subunit beta: xylY; benzoate/toluate 1,2-dioxygenase reductase component: xylZ.
- 3-Fluorocyclohexadiene-cis,cis-1,2-diol-1-carboxylate => 3-Fluorocatechol. 3-Fluorocyclohexadiene-cis,cis-1,2-diol-1-carboxylate + NAD+ <=> 3-Fluorocatechol + NADH + CO2 + H+ (R08111, EC 1.3.1.25). Catalysed by dihydroxycyclohexadiene carboxylate dehydrogenase: xylL (PA2515).
- 3-Fluorobenzoate => 5-Fluorocyclohexadiene-cis,cis-1,2-diol-1-carboxylate. 3-Fluorobenzoate + NADH + H+ + Oxygen <=> 5-Fluorocyclohexadiene-cis,cis-1,2-diol-1-carboxylate + NAD+ (R08109, EC 1.14.12.10). Catalysed by benzoate/toluate 1,2-dioxygenase subunit alpha: xylX; benzoate/toluate 1,2-dioxygenase subunit beta: xylY; benzoate/toluate 1,2-dioxygenase reductase component: xylZ.
- 5-Fluorocyclohexadiene-cis,cis-1,2-diol-1-carboxylate => 4-Fluorocatechol. 5-Fluorocyclohexadiene-cis,cis-1,2-diol-1-carboxylate + NAD+ <=> 4-Fluorocatechol + NADH + CO2 + H+ (R08112, EC 1.3.1.25). Catalysed by dihydroxycyclohexadiene carboxylate dehydrogenase: xylL.
- 4-Fluorobenzoate => 4-Fluorocyclohexadiene-cis,cis-1,2-diol-1-carboxylate. 4-Fluorobenzoate + NADH + H+ + Oxygen <=> 4-Fluorocyclohexadiene-cis,cis-1,2-diol-1-carboxylate + NAD+ (R08110, EC 1.14.12.10). Catalysed by benzoate/toluate 1,2-dioxygenase subunit alpha: xylX; benzoate/toluate 1,2-dioxygenase subunit beta: xylY; benzoate/toluate 1,2-dioxygenase reductase component: xylZ.
- 4-Fluorocyclohexadiene-cis,cis-1,2-diol-1-carboxylate => 4-Fluorocatechol. 4-Fluorocyclohexadiene-cis,cis-1,2-diol-1-carboxylate + NAD+ <=> 4-Fluorocatechol + NADH + CO2 + H+ (R08113, EC 1.3.1.25). Catalysed by dihydroxycyclohexadiene carboxylate dehydrogenase: xylL.
